Nitrogen cycle - Reichenbachiella carrageenanivorans
KEGG pathway rcg01310
Organism: Reichenbachiella carrageenanivorans (Prokaryotes > Bacteria > Bacteroidota > Reichenbachiella)
Projected from a reference pathway through KEGG orthologs, so not all of it need apply to this organism.
Class: Pathway map

This map is essentially the same as map00910 Nitrogen metabolism, but an emphasis here is how chemical compounds are transformed as a biogeochemical cycle and how different microorganisms are involved in specific transformation processes represented by KEGG module M numbers. They include: nitrogen fixation of converting atmospheric nitrogen to ammonia by diazotrophs, such as Rhizobium and Klebsiella, nitrification or oxidation of ammonia to nitrite and nitrate by denitrifying bacteria, such as Nitrosospira, denitrification or reduction of nitrate ultimately to molecular nitrogen by denitrifying bacteria, such as Pseudomonas, dissimilatory nitrate reduction from nitrate to ammonia by many bacteria including Enterobacteria, and annamox or anaerobic ammonium oxidation for conversion of nitrite and ammonium ion directly to molecular nitrogen by certain Planctomycetota. In the nitrogen cycle, eukaryotes are involved only in the energy-consuming assimilatory nitrate reduction. More details of organism groups responsible for each transformation step can be viewed from Taxonomy mapping.

Assimilatory nitrate reduction, nitrate => ammonia (module M00531, complete in this genome)
1) Nitrate => Nitrite. Nitrite + Acceptor + H2O <=> Nitrate + Reduced acceptor (R00798, EC 1.7.99.-). Catalysed by assimilatory nitrate reductase catalytic subunit: N7E81_07025.
2) Nitrite => Ammonia. Ammonia + 2 H2O + 6 Oxidized ferredoxin <=> Nitrite + 6 Reduced ferredoxin + 6 H+ (R00790, EC 1.7.7.1). Catalysed by ferredoxin-nitrite reductase: N7E81_04510. Alternatively: Ammonia + 3 NAD+ + 2 H2O <=> Nitrite + 3 NADH + 3 H+ (R00787, EC 1.7.1.15). Catalysed by nitrite reductase (NADH) large subunit: nirB (N7E81_07005); nitrite reductase (NADH) small subunit: nirD (N7E81_07010).

Further reactions
Nitrite => Ammonia. Ammonia + 2 H2O + 6 Ferricytochrome c <=> Nitrite + 6 Ferrocytochrome c + 6 H+ (R05712, EC 1.7.2.2). Catalysed by nitrite reductase (cytochrome c-552): N7E81_13245; cytochrome c nitrite reductase small subunit: nrfH (N7E81_13240).

Modules complete in this genome
Assimilatory nitrate reduction, nitrate => ammonia (M00531)
